A KEGG organism pathway
Organism: Microbacterium sp. J1-1 (Prokaryotes > Bacteria > Actinomycetota > Microbacterium)
Derived from the reference map by orthology, which does not show that the pathway is active here.
Only part of this genome's gene assignments is listed here.

Genes:
LRQ07_11460: 23S ribosomal RNA [K01980]
rplJ (LRQ07_13360): large subunit ribosomal protein L10 [K02864]
rplK (LRQ07_13445): large subunit ribosomal protein L11 [K02867]
rplN (LRQ07_13740): large subunit ribosomal protein L14 [K02874]
rplO (LRQ07_13700): large subunit ribosomal protein L15 [K02876]
rplP (LRQ07_13755): large subunit ribosomal protein L16 [K02878]
rplR (LRQ07_13715): large subunit ribosomal protein L18 [K02881]
rplT (LRQ07_11605): large subunit ribosomal protein L20 [K02887]
rplU (LRQ07_10110): large subunit ribosomal protein L21 [K02888]
rplW (LRQ07_13780): large subunit ribosomal protein L23 [K02892]
rplX (LRQ07_13735): large subunit ribosomal protein L24 [K02895]
rpmA (LRQ07_10105): large subunit ribosomal protein L27 [K02899]
rpmB (LRQ07_17035): large subunit ribosomal protein L28 [K02902]
rplC (LRQ07_13790): large subunit ribosomal protein L3 [K02906]
rpmD (LRQ07_13705): large subunit ribosomal protein L30 [K02907]
rpmG (LRQ07_17030): large subunit ribosomal protein L33 [K02913]
rpmJ (LRQ07_13670): large subunit ribosomal protein L36 [K02919]
rplE (LRQ07_13730): large subunit ribosomal protein L5 [K02931]
rplL (LRQ07_13355): 50S ribosomal protein L7/L12 [K02935]
rplI (LRQ07_17780): large subunit ribosomal protein L9 [K02939]
rpsA (LRQ07_10390): small subunit ribosomal protein S1 [K02945]
rpsL (LRQ07_13820): small subunit ribosomal protein S12 [K02950]
rpsN (LRQ07_17025): small subunit ribosomal protein S14 [K02954]
rpsQ (LRQ07_13745): small subunit ribosomal protein S17 [K02961]
rpsR (LRQ07_17785): small subunit ribosomal protein S18 [K02963]
rpsS (LRQ07_13770): small subunit ribosomal protein S19 [K02965]
rpsB (LRQ07_08195): small subunit ribosomal protein S2 [K02967]
rpsD (LRQ07_08970): small subunit ribosomal protein S4 [K02986]
rpsE (LRQ07_13710): small subunit ribosomal protein S5 [K02988]
rpsF (LRQ07_17795): small subunit ribosomal protein S6 [K02990]
rpsG (LRQ07_13815): small subunit ribosomal protein S7 [K02992]
rpsH (LRQ07_13725): small subunit ribosomal protein S8 [K02994]
rpsI (LRQ07_04125): small subunit ribosomal protein S9 [K02996]

Name of this pathway: Ribosome - Microbacterium sp. J1-1
KEGG pathway micj03010
Class: Genetic Information Processing > Translation
